Glycerophospholipid metabolism in Methyloversatilis universalis FAM5 (part 1 of 2)
Subsystem of EMBL GEMs Methyloversatilis universalis FAM5, a genome-scale metabolic model of Methyloversatilis universalis FAM5. It holds 174 reactions and 21 genes.
The model file names no subsystems; reactions are grouped by the subsystem or pathway that their identifiers have in BiGG, VMH, KEGG or MetaCyc, so a group may be only a fragment of its pathway.

reaction | equation | compartment | EC | gene rule | PMID
Acyl-(acyl carrier protein):phosphate acyltransferase (C12:0) | Dodecanoyl-ACP (n-C12:0ACP) + H+ + Phosphate -> Acyl carrier protein + Dodecanoly-phosphate (n-C12:0) | cytosol | - | WP_008058714.1 or (WP_008058714.1 and WP_008058720.1) | -
Acyl-phosphate:glycerol-3-phosphate acyltransferase (C12:0) | Dodecanoly-phosphate (n-C12:0) + Glycerol 3-phosphate -> 1-dodecanoyl-sn-glycerol 3-phosphate + H+ + Phosphate | cytosol | - | WP_008061481.1 | -
1-tetradecanoyl-sn-glycerol 3-phosphate O-acyltransferase (n-C12:0) | 1-dodecanoyl-sn-glycerol 3-phosphate + Dodecanoyl-ACP (n-C12:0ACP) -> Acyl carrier protein + 1,2-didodecanoyl-sn-glycerol 3-phosphate | cytosol | 2.3.1.51 | WP_008061435.1 or WP_051165330.1 | -
CDP-diacylglycerol synthetase (n-C12:0) | CTP + H+ + 1,2-didodecanoyl-sn-glycerol 3-phosphate -> CDP-1,2-didodecanoylglycerol + Diphosphate | cytosol | 2.7.7.41 | WP_008059969.1 or WP_008061593.1 | -
Phosphatidylglycerol synthase (n-C12:0) | CDP-1,2-didodecanoylglycerol + Glycerol 3-phosphate -> CMP + H+ + Phosphatidylglycerophosphate (didodecanoyl, n-C12:0) | cytosol | 2.7.8.5 | WP_008058758.1 | -
Phosphatidylglycerol phosphate phosphatase (n-C14:0) | H2O + Phosphatidylglycerophosphate (didodecanoyl, n-C12:0) -> Phosphatidylglycerol (didodecanoyl, n-C12:0) + Phosphate | cytosol | 3.1.3.27 | WP_008063278.1 or WP_008064205.1 | -
Phosphatidylserine syntase (n-C12:0) | CDP-1,2-didodecanoylglycerol + L-Serine -> CMP + H+ + Phosphatidylserine (didodecanoyl, n-C12:0) | cytosol | 2.7.8.8 | WP_008062095.1 | -
Phosphatidylserine decarboxylase (n-C12:0) | H+ + Phosphatidylserine (didodecanoyl, n-C12:0) -> CO2 + Phosphatidylethanolamine (didodecanoyl, n-C12:0) | cytosol | 4.1.1.65 | WP_008058009.1 | -
Phosphatidate phosphatase (n-C12:0) | H2O + 1,2-didodecanoyl-sn-glycerol 3-phosphate -> 1,2-Diacyl-sn-glycerol (didodecanoyl, n-C12:0) + Phosphate | cytosol | - | WP_008063278.1 | -
Diacylglycerol kinase (n-C12:0) | 1,2-Diacyl-sn-glycerol (didodecanoyl, n-C12:0) + ATP -> ADP + H+ + 1,2-didodecanoyl-sn-glycerol 3-phosphate | cytosol | - | WP_008061383.1 | -
Acylphosphatase (C12:0) | Dodecanoly-phosphate (n-C12:0) + H2O -> Dodecanoate (n-C12:0) + 2 H+ + Phosphate | cytosol | - | WP_008063063.1 | -
2-acyl-glycerophospho-ethanolamine acyltransferase (n-C12:0) | 2-Acyl-sn-glycero-3-phosphoethanolamine (n-C12:0) + ATP + Dodecanoate (n-C12:0) -> AMP + Phosphatidylethanolamine (didodecanoyl, n-C12:0) + Diphosphate | cytosol | - | WP_008063721.1 or WP_008063726.1 | -
2-acyl-glycerophospho-glycerol acyltransferase (n-C12:0) | 2-Acyl-sn-glycero-3-phosphoglycerol (n-C12:0) + ATP + Dodecanoate (n-C12:0) -> AMP + Phosphatidylglycerol (didodecanoyl, n-C12:0) + Diphosphate | cytosol | - | WP_008063721.1 or WP_008063726.1 | -
Acyl-(acyl carrier protein):phosphate acyltransferase (C14:0) | H+ + Myristoyl-ACP (n-C14:0ACP) + Phosphate -> Acyl carrier protein + Tetradecanoyl-phosphate (n-C14:0) | cytosol | - | WP_008058714.1 or (WP_008058714.1 and WP_008058720.1) | -
Acyl-phosphate:glycerol-3-phosphate acyltransferase (C14:0) | Glycerol 3-phosphate + Tetradecanoyl-phosphate (n-C14:0) -> 1-tetradecanoyl-sn-glycerol 3-phosphate + H+ + Phosphate | cytosol | - | WP_008061481.1 | -
1-tetradecanoyl-sn-glycerol 3-phosphate O-acyltransferase (n-C14:0) | 1-tetradecanoyl-sn-glycerol 3-phosphate + Myristoyl-ACP (n-C14:0ACP) -> Acyl carrier protein + 1,2-ditetradecanoyl-sn-glycerol 3-phosphate | cytosol | 2.3.1.51 | WP_008061435.1 | -
CDP-diacylglycerol synthetase (n-C14:0) | CTP + H+ + 1,2-ditetradecanoyl-sn-glycerol 3-phosphate -> CDP-1,2-ditetradecanoylglycerol + Diphosphate | cytosol | 2.7.7.41 | WP_008061593.1 | -
Phosphatidylglycerol synthase (n-C14:0) | CDP-1,2-ditetradecanoylglycerol + Glycerol 3-phosphate -> CMP + H+ + Phosphatidylglycerophosphate (ditetradecanoyl, n-C14:0) | cytosol | - | WP_008058758.1 | -
Phosphatidylglycerol phosphate phosphatase (n-C14:0) | H2O + Phosphatidylglycerophosphate (ditetradecanoyl, n-C14:0) -> Phosphatidylglycerol (ditetradecanoyl, n-C14:0) + Phosphate | cytosol | - | WP_008063278.1 or WP_008064205.1 | -
Phosphatidylserine syntase (n-C14:0) | CDP-1,2-ditetradecanoylglycerol + L-Serine -> CMP + H+ + Phosphatidylserine (ditetradecanoyl, n-C14:0) | cytosol | - | - | -
Phosphatidylserine decarboxylase (n-C14:0) | H+ + Phosphatidylserine (ditetradecanoyl, n-C14:0) -> CO2 + Phosphatidylethanolamine (ditetradecanoyl, n-C14:0) | cytosol | - | WP_008058009.1 | -
Phosphatidate phosphatase (n-C14:0) | H2O + 1,2-ditetradecanoyl-sn-glycerol 3-phosphate -> 1,2-Diacyl-sn-glycerol (ditetradecanoyl, n-C14:0) + Phosphate | cytosol | - | WP_008063278.1 | -
Diacylglycerol kinase (n-C14:0) | 1,2-Diacyl-sn-glycerol (ditetradecanoyl, n-C14:0) + ATP -> ADP + H+ + 1,2-ditetradecanoyl-sn-glycerol 3-phosphate | cytosol | - | WP_008061383.1 | -
Acylphosphatase (C14:0) | H2O + Tetradecanoyl-phosphate (n-C14:0) -> 2 H+ + Phosphate + Tetradecanoate (n-C14:0) | cytosol | - | WP_008063063.1 | -
2-acyl-glycerophospho-ethanolamine acyltransferase (n-C14:0) | 2-Acyl-sn-glycero-3-phosphoethanolamine (n-C14:0) + ATP + Tetradecanoate (n-C14:0) -> AMP + Phosphatidylethanolamine (ditetradecanoyl, n-C14:0) + Diphosphate | cytosol | - | WP_008063721.1 or WP_008063726.1 | -
2-acyl-glycerophospho-glycerol acyltransferase (n-C14:0) | 2-Acyl-sn-glycero-3-phosphoglycerol (n-C14:0) + ATP + Tetradecanoate (n-C14:0) -> AMP + Phosphatidylglycerol (ditetradecanoyl, n-C14:0) + Diphosphate | cytosol | - | WP_008063721.1 or WP_008063726.1 | -
Acyl-(acyl carrier protein):phosphate acyltransferase (C14:1) | H+ + Phosphate + Cis-tetradec-7-enoyl-[acyl-carrier protein] (n-C14:1) -> Acyl carrier protein + Tetradecanoyl-phosphate (n-C14:1) | cytosol | - | WP_008058714.1 or (WP_008058714.1 and WP_008058720.1) | -
Acyl-phosphate:glycerol-3-phosphate acyltransferase (C14:1) | Glycerol 3-phosphate + Tetradecanoyl-phosphate (n-C14:1) -> 1-tetradec-7-enoyl-sn-glycerol 3-phosphate + H+ + Phosphate | cytosol | - | WP_008061481.1 | -
1-tetradec-7-enoyl-sn-glycerol 3-phosphate O-acyltransferase (n-C14:1) | 1-tetradec-7-enoyl-sn-glycerol 3-phosphate + Cis-tetradec-7-enoyl-[acyl-carrier protein] (n-C14:1) -> Acyl carrier protein + 1,2-ditetradec-7-enoyl-sn-glycerol 3-phosphate | cytosol | 2.3.1.51 | WP_008061435.1 | -
CDP-diacylglycerol synthetase (n-C14:1) | CTP + H+ + 1,2-ditetradec-7-enoyl-sn-glycerol 3-phosphate -> CDP-1,2-ditetradec-7-enoylglycerol + Diphosphate | cytosol | 2.7.7.41 | WP_008061593.1 | -
Phosphatidylglycerol synthase (n-C14:1) | CDP-1,2-ditetradec-7-enoylglycerol + Glycerol 3-phosphate -> CMP + H+ + Phosphatidylglycerophosphate (ditetradec-7-enoyl, n-C14:1) | cytosol | - | WP_008058758.1 | -
Phosphatidylglycerol phosphate phosphatase (n-C14:1) | H2O + Phosphatidylglycerophosphate (ditetradec-7-enoyl, n-C14:1) -> Phosphatidylglycerol (ditetradec-7-enoyl, n-C14:1) + Phosphate | cytosol | - | WP_008063278.1 or WP_008064205.1 | -
Phosphatidylserine syntase (n-C14:1) | CDP-1,2-ditetradec-7-enoylglycerol + L-Serine -> CMP + H+ + Phosphatidylserine (ditetradec-7-enoyl, n-C14:1) | cytosol | - | - | -
Phosphatidylserine decarboxylase (n-C14:1) | H+ + Phosphatidylserine (ditetradec-7-enoyl, n-C14:1) -> CO2 + Phosphatidylethanolamine (ditetradec-7-enoyl, n-C14:1) | cytosol | - | WP_008058009.1 | -
Phosphatidate phosphatase (n-C14:1) | H2O + 1,2-ditetradec-7-enoyl-sn-glycerol 3-phosphate -> 1,2-Diacyl-sn-glycerol (ditetradec-7-enoyl, n-C14:1) + Phosphate | cytosol | - | WP_008063278.1 | -
Diacylglycerol kinase (n-C14:1) | 1,2-Diacyl-sn-glycerol (ditetradec-7-enoyl, n-C14:1) + ATP -> ADP + H+ + 1,2-ditetradec-7-enoyl-sn-glycerol 3-phosphate | cytosol | - | WP_008061383.1 | -
Acylphosphatase (C14:1) | H2O + Tetradecanoyl-phosphate (n-C14:1) -> 2 H+ + Phosphate + Tetradecenoate (n-C14:1) | cytosol | - | WP_008063063.1 | -
2-acyl-glycerophospho-ethanolamine acyltransferase (n-C14:1) | 2-Acyl-sn-glycero-3-phosphoethanolamine (n-C14:1) + ATP + Tetradecenoate (n-C14:1) -> AMP + Phosphatidylethanolamine (ditetradec-7-enoyl, n-C14:1) + Diphosphate | cytosol | - | WP_008063721.1 or WP_008063726.1 | -
2-acyl-glycerophospho-glycerol acyltransferase (n-C14:1) | 2-Acyl-sn-glycero-3-phosphoglycerol (n-C14:1) + ATP + Tetradecenoate (n-C14:1) -> AMP + Phosphatidylglycerol (ditetradec-7-enoyl, n-C14:1) + Diphosphate | cytosol | - | WP_008063721.1 or WP_008063726.1 | -
Acyl-(acyl carrier protein):phosphate acyltransferase (C16:0) | H+ + Palmitoyl-ACP (n-C16:0ACP) + Phosphate -> Acyl carrier protein + Hexadecanoyl-phosphate (n-C16:0) | cytosol | - | WP_008058714.1 or (WP_008058714.1 and WP_008058720.1) | -
Acyl-phosphate:glycerol-3-phosphate acyltransferase (C16:0) | Glycerol 3-phosphate + Hexadecanoyl-phosphate (n-C16:0) -> 1-hexadecanoyl-sn-glycerol 3-phosphate + H+ + Phosphate | cytosol | - | WP_008061481.1 | -
1-hexadecanoyl-sn-glycerol 3-phosphate O-acyltransferase (n-C16:0) | 1-hexadecanoyl-sn-glycerol 3-phosphate + Palmitoyl-ACP (n-C16:0ACP) -> Acyl carrier protein + 1,2-dihexadecanoyl-sn-glycerol 3-phosphate | cytosol | 2.3.1.51 | WP_008061435.1 or WP_051165330.1 | -
CDP-diacylglycerol synthetase (n-C16:0) | CTP + H+ + 1,2-dihexadecanoyl-sn-glycerol 3-phosphate -> CDP-1,2-dihexadecanoylglycerol + Diphosphate | cytosol | 2.7.7.41 | WP_008059969.1 or WP_008061593.1 | -
CDPPT160 | CDP-1,2-dihexadecanoylglycerol + Myo-Inositol -> CMP + H+ + Phosphatidyl 1D myo inositol | cytosol | - | - | -
Phosphatidylglycerol synthase (n-C16:0) | CDP-1,2-dihexadecanoylglycerol + Glycerol 3-phosphate -> CMP + H+ + Phosphatidylglycerophosphate (dihexadecanoyl, n-C16:0) | cytosol | 2.7.8.5 | WP_008058758.1 | -
Phosphatidylglycerol phosphate phosphatase (n-C16:0) | H2O + Phosphatidylglycerophosphate (dihexadecanoyl, n-C16:0) -> Phosphatidylglycerol (dihexadecanoyl, n-C16:0) + Phosphate | cytosol | 3.1.3.27 | WP_008063278.1 or WP_008064205.1 | -
Phosphatidylserine syntase (n-C16:0) | CDP-1,2-dihexadecanoylglycerol + L-Serine -> CMP + H+ + Phosphatidylserine (dihexadecanoyl, n-C16:0) | cytosol | 2.7.8.8 | WP_008062095.1 | -
Phosphatidylserine decarboxylase (n-C16:0) | H+ + Phosphatidylserine (dihexadecanoyl, n-C16:0) -> CO2 + Phosphatidylethanolamine (dihexadecanoyl, n-C16:0) | cytosol | 4.1.1.65 | WP_008058009.1 | -
Phosphatidate phosphatase (n-C16:0) | H2O + 1,2-dihexadecanoyl-sn-glycerol 3-phosphate -> 1,2-Diacyl-sn-glycerol (dihexadecanoyl, n-C16:0) + Phosphate | cytosol | 3.1.3.4 | WP_008063278.1 | -
Diacylglycerol kinase (n-C16:0) | 1,2-Diacyl-sn-glycerol (dihexadecanoyl, n-C16:0) + ATP -> ADP + H+ + 1,2-dihexadecanoyl-sn-glycerol 3-phosphate | cytosol | 2.7.1.107 | WP_008061383.1 | -
Acylphosphatase (C16:0) | H2O + Hexadecanoyl-phosphate (n-C16:0) -> 2 H+ + Hexadecanoate (n-C16:0) + Phosphate | cytosol | - | WP_008063063.1 | -
2-acyl-glycerophospho-ethanolamine acyltransferase (n-C16:0) | 2-Acyl-sn-glycero-3-phosphoethanolamine (n-C16:0) + ATP + Hexadecanoate (n-C16:0) -> AMP + Phosphatidylethanolamine (dihexadecanoyl, n-C16:0) + Diphosphate | cytosol | 2.3.1.40 | WP_008063721.1 or WP_008063726.1 | -
2-acyl-glycerophospho-glycerol acyltransferase (n-C16:0) | 2-Acyl-sn-glycero-3-phosphoglycerol (n-C16:0) + ATP + Hexadecanoate (n-C16:0) -> AMP + Phosphatidylglycerol (dihexadecanoyl, n-C16:0) + Diphosphate | cytosol | - | WP_008063721.1 or WP_008063726.1 | -
Acyl-(acyl carrier protein):phosphate acyltransferase (C16:1) | H+ + Cis-hexadec-9-enoyl-[acyl-carrier protein] (n-C16:1) + Phosphate -> Acyl carrier protein + Hexadecanoyl-phosphate (n-C16:1) | cytosol | - | WP_008058714.1 or (WP_008058714.1 and WP_008058720.1) | -
Acyl-phosphate:glycerol-3-phosphate acyltransferase (C16:1) | Glycerol 3-phosphate + Hexadecanoyl-phosphate (n-C16:1) -> 1-hexadec-9-enoyl-sn-glycerol 3-phosphate + H+ + Phosphate | cytosol | - | WP_008061481.1 | -
1-hexadec-7-enoyl-sn-glycerol 3-phosphate O-acyltransferase (n-C16:1) | 1-hexadec-9-enoyl-sn-glycerol 3-phosphate + Cis-hexadec-9-enoyl-[acyl-carrier protein] (n-C16:1) -> Acyl carrier protein + 1,2-dihexadec-9-enoyl-sn-glycerol 3-phosphate | cytosol | 2.3.1.51 | WP_008061435.1 or WP_051165330.1 | -
CDP-diacylglycerol synthetase (n-C16:1) | CTP + H+ + 1,2-dihexadec-9-enoyl-sn-glycerol 3-phosphate -> CDP-1,2-dihexadec-9-enoylglycerol + Diphosphate | cytosol | 2.7.7.41 | WP_008059969.1 or WP_008061593.1 | -
Phosphatidylglycerol synthase (n-C16:1) | CDP-1,2-dihexadec-9-enoylglycerol + Glycerol 3-phosphate -> CMP + H+ + Phosphatidylglycerophosphate (dihexadec-9-enoyl, n-C16:1) | cytosol | 2.7.8.5 | WP_008058758.1 | -
Phosphatidylglycerol phosphate phosphatase (n-C16:1) | H2O + Phosphatidylglycerophosphate (dihexadec-9-enoyl, n-C16:1) -> Phosphatidylglycerol (dihexadec-9-enoyl, n-C16:1) + Phosphate | cytosol | 3.1.3.27 | WP_008063278.1 or WP_008064205.1 | -
Phosphatidylserine syntase (n-C16:1) | CDP-1,2-dihexadec-9-enoylglycerol + L-Serine -> CMP + H+ + Phosphatidylserine (dihexadec-9-enoyl, n-C16:1) | cytosol | 2.7.8.8 | WP_008062095.1 | -
Phosphatidylserine decarboxylase (n-C16:1) | H+ + Phosphatidylserine (dihexadec-9-enoyl, n-C16:1) -> CO2 + Phosphatidylethanolamine (dihexadec-9enoyl, n-C16:1) | cytosol | 4.1.1.65 | WP_008058009.1 | -
Phosphatidate phosphatase (n-C16:1) | H2O + 1,2-dihexadec-9-enoyl-sn-glycerol 3-phosphate -> 1,2-Diacyl-sn-glycerol (dihexadec-9-enoyl, n-C16:1) + Phosphate | cytosol | - | WP_008063278.1 | -
Diacylglycerol kinase (n-C16:1) | 1,2-Diacyl-sn-glycerol (dihexadec-9-enoyl, n-C16:1) + ATP -> ADP + H+ + 1,2-dihexadec-9-enoyl-sn-glycerol 3-phosphate | cytosol | - | WP_008061383.1 | -
Acylphosphatase (C16:1) | H2O + Hexadecanoyl-phosphate (n-C16:1) -> 2 H+ + Hexadecenoate (n-C16:1) + Phosphate | cytosol | - | WP_008063063.1 | -
2-acyl-glycerophospho-ethanolamine acyltransferase (n-C16:1) | 2-Acyl-sn-glycero-3-phosphoethanolamine (n-C16:1) + ATP + Hexadecenoate (n-C16:1) -> AMP + Phosphatidylethanolamine (dihexadec-9enoyl, n-C16:1) + Diphosphate | cytosol | - | WP_008063721.1 or WP_008063726.1 | -
2-acyl-glycerophospho-glycerol acyltransferase (n-C16:1) | 2-Acyl-sn-glycero-3-phosphoglycerol (n-C16:1) + ATP + Hexadecenoate (n-C16:1) -> AMP + Phosphatidylglycerol (dihexadec-9-enoyl, n-C16:1) + Diphosphate | cytosol | - | WP_008063721.1 or WP_008063726.1 | -
Acyl-(acyl carrier protein):phosphate acyltransferase (C18:0) | H+ + Octadecanoyl-ACP (n-C18:0ACP) + Phosphate -> Acyl carrier protein + Octadecanoyl-phosphate (n-C18:0) | cytosol | - | WP_008058714.1 or (WP_008058714.1 and WP_008058720.1) | -
Acyl-phosphate:glycerol-3-phosphate acyltransferase (C18:0) | Glycerol 3-phosphate + Octadecanoyl-phosphate (n-C18:0) -> 1-octadecanoyl-sn-glycerol 3-phosphate + H+ + Phosphate | cytosol | - | WP_008061481.1 | -
1-octadecanoyl-sn-glycerol 3-phosphate O-acyltransferase (n-C18:0) | 1-octadecanoyl-sn-glycerol 3-phosphate + Octadecanoyl-ACP (n-C18:0ACP) -> Acyl carrier protein + 1,2-dioctadecanoyl-sn-glycerol 3-phosphate | cytosol | 2.3.1.51 | WP_008061435.1 or WP_051165330.1 | -
CDP-diacylglycerol synthetase (n-C18:0) | CTP + H+ + 1,2-dioctadecanoyl-sn-glycerol 3-phosphate -> CDP-1,2-dioctadecanoylglycerol + Diphosphate | cytosol | 2.7.7.41 | WP_008059969.1 or WP_008061593.1 | -
Phosphatidylglycerol synthase (n-C18:0) | CDP-1,2-dioctadecanoylglycerol + Glycerol 3-phosphate -> CMP + H+ + Phosphatidylglycerophosphate (dioctadecanoyl, n-C18:0) | cytosol | 2.7.8.5 | WP_008058758.1 | -
Phosphatidylglycerol phosphate phosphatase (n-C18:0) | H2O + Phosphatidylglycerophosphate (dioctadecanoyl, n-C18:0) -> Phosphatidylglycerol (dioctadecanoyl, n-C18:0) + Phosphate | cytosol | 3.1.3.27 | WP_008063278.1 or WP_008064205.1 | -
Phosphatidylserine syntase (n-C18:0) | CDP-1,2-dioctadecanoylglycerol + L-Serine -> CMP + H+ + Phosphatidylserine (dioctadecanoyl, n-C18:0) | cytosol | 2.7.8.8 | WP_008062095.1 | -
Phosphatidylserine decarboxylase (n-C18:0) | H+ + Phosphatidylserine (dioctadecanoyl, n-C18:0) -> CO2 + Phosphatidylethanolamine (dioctadecanoyl, n-C18:0) | cytosol | 4.1.1.65 | WP_008058009.1 | -
Phosphatidate phosphatase (n-C18:0) | H2O + 1,2-dioctadecanoyl-sn-glycerol 3-phosphate -> 1,2-Diacyl-sn-glycerol (dioctadecanoyl, n-C18:0) + Phosphate | cytosol | - | WP_008063278.1 | -
Diacylglycerol kinase (n-C18:0) | 1,2-Diacyl-sn-glycerol (dioctadecanoyl, n-C18:0) + ATP -> ADP + H+ + 1,2-dioctadecanoyl-sn-glycerol 3-phosphate | cytosol | - | WP_008061383.1 | -
Acylphosphatase (C18:0) | H2O + Octadecanoyl-phosphate (n-C18:0) -> 2 H+ + Octadecanoate (n-C18:0) + Phosphate | cytosol | - | WP_008063063.1 | -
2-acyl-glycerophospho-ethanolamine acyltransferase (n-C18:0) | 2-Acyl-sn-glycero-3-phosphoethanolamine (n-C18:0) + ATP + Octadecanoate (n-C18:0) -> AMP + Phosphatidylethanolamine (dioctadecanoyl, n-C18:0) + Diphosphate | cytosol | 2.3.1.40 | WP_008063721.1 or WP_008063726.1 | -
2-acyl-glycerophospho-glycerol acyltransferase (n-C18:0) | 2-Acyl-sn-glycero-3-phosphoglycerol (n-C18:0) + ATP + Octadecanoate (n-C18:0) -> AMP + Phosphatidylglycerol (dioctadecanoyl, n-C18:0) + Diphosphate | cytosol | - | WP_008063721.1 or WP_008063726.1 | -
Acyl-(acyl carrier protein):phosphate acyltransferase (C18:1) | H+ + Cis-octadec-11-enoyl-[acyl-carrier protein] (n-C18:1) + Phosphate -> Acyl carrier protein + Octadecanoyl-phosphate (n-C18:1) | cytosol | - | WP_008058714.1 or (WP_008058714.1 and WP_008058720.1) | -
Acyl-phosphate:glycerol-3-phosphate acyltransferase (C18:1) | Glycerol 3-phosphate + Octadecanoyl-phosphate (n-C18:1) -> 1-octadec-11-enoyl-sn-glycerol 3-phosphate + H+ + Phosphate | cytosol | - | WP_008061481.1 | -
1-octadec-7-enoyl-sn-glycerol 3-phosphate O-acyltransferase (n-C18:1) | 1-octadec-11-enoyl-sn-glycerol 3-phosphate + Cis-octadec-11-enoyl-[acyl-carrier protein] (n-C18:1) -> Acyl carrier protein + 1,2-dioctadec-11-enoyl-sn-glycerol 3-phosphate | cytosol | 2.3.1.51 | WP_008061435.1 or WP_051165330.1 | -
CDP-diacylglycerol synthetase (n-C18:1) | CTP + H+ + 1,2-dioctadec-11-enoyl-sn-glycerol 3-phosphate -> CDP-1,2-dioctadec-11-enoylglycerol + Diphosphate | cytosol | 2.7.7.41 | WP_008059969.1 or WP_008061593.1 | -
Phosphatidylglycerol synthase (n-C18:1) | CDP-1,2-dioctadec-11-enoylglycerol + Glycerol 3-phosphate -> CMP + H+ + Phosphatidylglycerophosphate (dioctadec-11-enoyl, n-C18:1) | cytosol | 2.7.8.5 | WP_008058758.1 | -
Phosphatidylglycerol phosphate phosphatase (n-C18:1) | H2O + Phosphatidylglycerophosphate (dioctadec-11-enoyl, n-C18:1) -> Phosphatidylglycerol (dioctadec-11-enoyl, n-C18:1) + Phosphate | cytosol | 3.1.3.27 | WP_008063278.1 or WP_008064205.1 | -
Phosphatidylserine syntase (n-C18:1) | CDP-1,2-dioctadec-11-enoylglycerol + L-Serine -> CMP + H+ + Phosphatidylserine (dioctadec-11-enoyl, n-C18:1) | cytosol | 2.7.8.8 | WP_008062095.1 | -
Phosphatidylserine decarboxylase (n-C18:1) | H+ + Phosphatidylserine (dioctadec-11-enoyl, n-C18:1) -> CO2 + Phosphatidylethanolamine (dioctadec-11-enoyl, n-C18:1) | cytosol | 4.1.1.65 | WP_008058009.1 | -
Phosphatidate phosphatase (n-C18:1) | H2O + 1,2-dioctadec-11-enoyl-sn-glycerol 3-phosphate -> 1,2-Diacyl-sn-glycerol (dioctadec-11-enoyl, n-C18:1) + Phosphate | cytosol | - | WP_008063278.1 | -
Diacylglycerol kinase (n-C18:1) | 1,2-Diacyl-sn-glycerol (dioctadec-11-enoyl, n-C18:1) + ATP -> ADP + H+ + 1,2-dioctadec-11-enoyl-sn-glycerol 3-phosphate | cytosol | - | WP_008061383.1 | -